One subsystem of AGORA2 Escherichia coli O157 H7 str TW14588, a genome-scale metabolic model of Escherichia coli O157 H7 str TW14588, version 2.01: 19 reactions and 23 genes.

1. D-Fructose 1-Phosphate D-Glyceraldehyde-3-Phosphate-Lyase, EC 4.1.2.13
   D-Fructose 1-phosphate <=> Dihydroxyacetone phosphate + D-Glyceraldehyde  (cytosol)
   Genes: ESCCO14588_RS12830

2. L-fuculose 1-phosphate aldolase, EC 4.1.2.17
   L-Fuculose 1-phosphate <=> Dihydroxyacetone phosphate + (S)-lactaldehyde  (cytosol)
   Genes: ESCCO14588_RS12160

3. Rhamnulose-1-phosphate aldolase, EC 4.1.2.19
   L-Rhamnulose 1-phosphate <=> Dihydroxyacetone phosphate + (S)-lactaldehyde  (cytosol)
   Genes: ESCCO14588_RS18000

4. L-fucose isomerase, EC 5.3.1.25
   L-fucose <=> L-fuculose  (cytosol)
   Genes: ESCCO14588_RS12170

5. L-fuculokinase, EC 2.7.1.51
   ATP + L-fuculose => ADP + L-Fuculose 1-phosphate + H+  (cytosol)
   Genes: ESCCO14588_RS12175

6. Hexokinase (D-Mannose:ATP), EC 2.7.1.1, 2.7.1.7
   ATP + D-Mannose => ADP + H+ + D-Mannose 6-phosphate  (cytosol)

7. Mannose-6-Phosphate Isomerase, EC 5.3.1.8
   D-Mannose 6-phosphate <=> D-Fructose 6-phosphate  (cytosol)
   Genes: ESCCO14588_RS07985 or ESCCO14588_RS05480 or ESCCO14588_RS07900

8. mannitol-1-phosphate 5-dehydrogenase, EC 1.1.1.17
   D-Mannitol 1-phosphate + NAD+ <=> D-Fructose 6-phosphate + H+ + NADH  (cytosol)
   Genes: ESCCO14588_RS16210

9. sorbitol-6-phosphate dehydrogenase, EC 1.1.1.140
   NAD+ + D-Sorbitol 6-phosphate <=> D-Fructose 6-phosphate + H+ + NADH  (cytosol)
   Genes: ESCCO14588_RS11695 or ESCCO14588_RS18645

10. Phosphomannomutase, EC 5.4.2.8
   D-Mannose 1-phosphate <=> D-Mannose 6-phosphate  (cytosol)
   Genes: ESCCO14588_RS07895 or ESCCO14588_RS32900 or ESCCO14588_RS32905

11. Mannose-1-Phosphate Guanylyltransferase (GDP), EC 2.7.7.22
   GDP + H+ + D-Mannose 1-phosphate => GDP-alpha-D-mannose(2-) + phosphate  (cytosol)
   Genes: ESCCO14588_RS07985 or ESCCO14588_RS07900

12. GDP-D-Mannose Dehydratase, EC 4.2.1.47
   GDP-alpha-D-mannose(2-) => GDP-4-dehydro-6-deoxy-alpha-D-mannose(2-) + H2O  (cytosol)
   Genes: ESCCO14588_RS07915 or ESCCO14588_RS08005

13. GDP-L-Fucose Synthase, EC 1.1.1.271
   GDP-4-dehydro-6-deoxy-alpha-D-mannose(2-) + H+ + NADPH => GDP-L-fucose(2-) + NADP+  (cytosol)
   Genes: ESCCO14588_RS08000 or ESCCO14588_RS07910

14. Alpha-galactosidase (EC 3.2.1.22)
   H2O + mannotriose (beta-1,4) <=> D-Galactose + Melibiose  (cytosol)
   Genes: ESCCO14588_RS19155

15. L-rhamnose isomerase, EC 5.3.1.14
   L-Rhamnose <=> L-Rhamnulose  (cytosol)
   Genes: ESCCO14588_RS18005

16. rhamnulokinase, EC 2.7.1.5
   ATP + L-Rhamnulose => ADP + H+ + L-Rhamnulose 1-phosphate  (cytosol)
   Genes: ESCCO14588_RS18010

17. L-sorbose 1-phosphate reductase, EC 1.1.1.-
   NADPH + L-Sorbose 1-phosphate <=> NADP+ + D-Sorbitol 6-phosphate  (cytosol)
   Genes: ESCCO14588_RS18620

18. xylose isomerase, EC 5.3.1.5
   D-glucose <=> D-Fructose  (cytosol)
   Genes: ESCCO14588_RS16075

19. Hexokinase (D-Fructose:ATP), EC 2.7.1.1, 2.7.1.4
   ATP + D-Fructose => ADP + D-Fructose 6-phosphate + H+  (cytosol)

Subsystem: Fructose and mannose metabolism